Sulfur metabolism in Clostridium beijerinckii NCIMB 8052
Subsystem of AGORA2 Clostridium beijerinckii NCIMB 8052, a genome-scale metabolic model of Clostridium beijerinckii NCIMB 8052, version 2.01. It holds 8 reactions and 18 genes.

reaction | equation | compartment | EC | gene rule | PMID
Adenosine phosphosulfate reductase (2-demethylmenaquinone) | 2-Demethylmenaquinol 8 + Phosphoadenosine phosphosulfate → 2-Demethylmenaquinone 8 + 2 H+ + adenosine 3,5-bismonophosphate(4-) + Sulfite | cytosol | - | 290402.34.peg.4108 and 290402.34.peg.4109 | -
AMP,sulfite:(FAD) oxidoreductase | AMP + FAD + 2 H+ + Sulfite ⇌ 5-adenylyl sulfate(2-) + FADH2 | cytosol | 1.8.99.2 | g.689.peg.3758 and g.689.peg.3722 | -
Sulfite reductase (ferredoxin), irreversible | 3 Reduced ferredoxin + 2 H+ + Sulfite → 3 Oxidized ferredoxin + 3 H2O + Hydrogen sulfide | cytosol | - | g.689.peg.5131 | -
Thiosulfate thiol sulfurtransferase | 2 Reduced glutathione + thiosulfate(2-) ⇌ Oxidized glutathione + Hydrogen sulfide + Sulfite | cytosol | - | g.689.peg.540 or g.689.peg.1660 or g.689.peg.4333 or g.689.peg.4130 | -
sulfite reductase (NADPH2) | 5 H+ + 3 NADPH + Sulfite → 3 H2O + Hydrogen sulfide + 3 NADP+ | cytosol | 1.8.1.2 | 290402.34.peg.777 and 290402.34.peg.778 and 290402.34.peg.779 | -
Adenosine phosphosulfate reductase (Menaquinol) | Menaquinol 8 + Phosphoadenosine phosphosulfate → 2 H+ + Menaquinone 8 + adenosine 3,5-bismonophosphate(4-) + Sulfite | cytosol | 1.8.4.8 | - | -
Sulfate adenyltransferase | ATP + GTP + H2O + sulfate → 5-adenylyl sulfate(2-) + GDP + phosphate + Diphosphate | cytosol | 2.7.7.4 | 290402.34.peg.4106 or 290402.34.peg.4107 | -
Thioredoxin reductase (EC 1.8.1.9) | H+ + NADPH + Oxidized thioredoxin ⇌ NADP+ + Reduced thioredoxin | cytosol | 1.8.1.9 | g.689.peg.2688 or g.689.peg.1469 or g.689.peg.891 or g.689.peg.5242 | -

Genes: g.689.peg.3758, g.689.peg.3722, 290402.34.peg.4108, 290402.34.peg.4109, g.689.peg.5131, 290402.34.peg.4106, 290402.34.peg.4107, 290402.34.peg.777, 290402.34.peg.778, 290402.34.peg.779, g.689.peg.2688, g.689.peg.1469, g.689.peg.891, g.689.peg.5242, g.689.peg.540, g.689.peg.1660, g.689.peg.4333, g.689.peg.4130